De Novo Triacylglycerol Biosynthesis TG(14:1(9Z)/18:3(6Z,9Z,12Z)/22:2(13Z,16Z)) (SMP0073296, PW074312)

Organism: Bos taurus
Category: Metabolic
Propagated by homology from PW021845

Steps
1. NADH + Dihydroxyacetone phosphate + Hydrogen Ion => NAD + Glycerol 3-phosphate; enzyme: Glycerol-3-phosphate dehydrogenase [NAD(+)], cytoplasmic (GPD1)
2. Myristoleoyl-CoA + Glycerol 3-phosphate => Coenzyme A + LPA(14:1(9Z)/0:0); enzyme: Dihydroxyacetone phosphate acyltransferase (GNPAT)
3. Transport: LPA(14:1(9Z)/0:0) [Mitochondrial Outer Membrane] => LPA(14:1(9Z)/0:0) [Endoplasmic Reticulum Membrane]
4. gamma-Linolenoyl-CoA + LPA(14:1(9Z)/0:0) => Coenzyme A + PA(14:1(9Z)/18:3(6Z,9Z,12Z)); enzyme: 1-acyl-sn-glycerol-3-phosphate acyltransferase alpha (AGPAT1)
5. Water + PA(14:1(9Z)/18:3(6Z,9Z,12Z)) => DG(14:1(9Z)/18:3(6Z,9Z,12Z)/0:0) + Phosphate; enzyme: Lipin 1 (LPIN1)
6. DG(14:1(9Z)/18:3(6Z,9Z,12Z)/0:0) + Docosadienoyl-CoA => Coenzyme A + TG(14:1(9Z)/18:3(6Z,9Z,12Z)/22:2(13Z,16Z)); enzyme: Diacylglycerol O-acyltransferase 1 (DGAT1)

Linked pathways
Glycolysis via Dihydroxyacetone phosphate

Proteins
Glycerol-3-phosphate dehydrogenase [NAD(+)], cytoplasmic (GPD1, Q5EA88); Dihydroxyacetone phosphate acyltransferase (GNPAT, A4IF87); Lipin 1 (LPIN1, E1BPE8); Diacylglycerol O-acyltransferase 1 (DGAT1, Q8MK44); 1-acyl-sn-glycerol-3-phosphate acyltransferase alpha (AGPAT1, Q95JH2)

Metabolites
Coenzyme A; DG(14:1(9Z)/18:3(6Z,9Z,12Z)/0:0); Dihydroxyacetone phosphate; Docosadienoyl-CoA; Glycerol 3-phosphate; Hydrogen Ion; LPA(14:1(9Z)/0:0); Myristoleoyl-CoA; NAD; NADH; PA(14:1(9Z)/18:3(6Z,9Z,12Z)); Phosphate; TG(14:1(9Z)/18:3(6Z,9Z,12Z)/22:2(13Z,16Z)); Water; gamma-Linolenoyl-CoA

Description
A triglyceride (TG, triacylglycerol, TAG, or triacylglyceride) is an ester derived from glycerol and three fatty acids. Triglycerides are the main constituents of body fat in humans and other animals, as well as vegetable fat. They are also present in the blood to enable the bidirectional transference of adipose fat and blood glucose from the liver, and are a major component of human skin oils (Wikipedia). De novo biosynthesis of triglycerides is also known as the phosphatidic acid pathway, and it is mainly associated with the liver and adipose tissue. All membrane-localized enzymes are coloured dark green in the image. First, dihydroxyacetone phosphate (or glycerone phosphate) from glycolysis is used by the cytosolic enzyme glycerol-3-phosphate dehydrogenase [NAD(+)] to synthesize sn-glycerol 3-phosphate. Second, the mitochondrial outer membrane enzyme glycerol-3-phosphate acyltransferase esterifies an acyl-group to the sn-1 position of sn-glycerol 3-phosphate to form 1-acyl-sn-glycerol 3-phosphate (lysophosphatidic acid or LPA). The next three steps are localized to the endoplasmic reticulum membrane. The enzyme 1-acyl-sn-glycerol-3-phosphate acyltransferase converts LPA into phosphatidic acid (1,2-diacyl-sn-glycerol 3-phosphate) by esterifying an acyl-group to the sn-2 position of the glycerol backbone. Next, magnesium-dependent phosphatidate phosphatase catalyzes the conversion of phosphatidic acid into diacylglycerol. Last, the enzyme diacylglycerol O-acyltransferase synthesizes triacylglycerol from diacylglycerol and a fatty acyl-CoA.

References
PMID 8944226